Pseudomonas_aeruginosa_PAO1_SEED_model (cdanielmachado/carveme_paper): genome-scale metabolic model of Pseudomonas aeruginosa PAO1
File paeruginosa.xml in the GitHub repository cdanielmachado/carveme_paper.

The model has 1843 reactions, 1910 metabolites and 1693 genes. Metabolites by compartment: cytosol_0 1664, extracellular_0 246.
The model file names no subsystems; reactions are grouped by the subsystem or pathway that their identifiers have in BiGG, VMH, KEGG or MetaCyc, so a group may be only a fragment of its pathway.

Subsystems (reactions, genes):
- Reactions with no subsystem: 487, 445
- Transport: 154, 228
- Exchange and demand reactions: 126, 0
- Purine metabolism: 73, 74
- Pyrimidine metabolism: 51, 59
- Arginine and proline metabolism: 41, 64
- Porphyrin and chlorophyll metabolism: 39, 31
- Glycine, serine and threonine metabolism: 31, 66
- Fatty acid biosynthesis: 29, 25
- Cysteine and methionine metabolism: 25, 37
- Valine, leucine and isoleucine degradation: 24, 47
- Glycolysis / Gluconeogenesis: 23, 51
- Alanine, aspartate and glutamate metabolism: 20, 35
- Histidine metabolism: 20, 41
- Glyoxylate and dicarboxylate metabolism: 20, 49
- Nicotinate and nicotinamide metabolism: 20, 24
- Fatty acid elongation: 19, 30
- Lipopolysaccharide biosynthesis: 18, 14
- Phenylalanine, tyrosine and tryptophan biosynthesis: 17, 28
- Pyruvate metabolism: 16, 18
- Pantothenate and CoA biosynthesis: 16, 15
- Ubiquinone and other terpenoid-quinone biosynthesis: 16, 20
- Folate biosynthesis: 15, 14
- Propanoate metabolism: 15, 21
- Tyrosine metabolism: 15, 23
- Pentose phosphate pathway: 15, 20
- Terpenoid backbone biosynthesis: 14, 9
- Lysine degradation: 13, 20
- Vitamin B6 metabolism: 13, 15
- Amino sugar and nucleotide sugar metabolism: 13, 14
- Valine, leucine and isoleucine biosynthesis: 13, 12
- Fatty Acid Degradation: 13, 43
- Benzoate degradation: 12, 18
- Phenylalanine metabolism: 12, 25
- Fructose and mannose metabolism: 11, 13
- Tryptophan metabolism: 11, 15
- Pentose and glucuronate interconversions: 11, 16
- beta-Alanine metabolism: 11, 45
- Citrate cycle (TCA cycle): 10, 15
- Riboflavin metabolism: 10, 9
- Biosynthesis of unsaturated fatty acids: 10, 1
- One carbon pool by folate: 10, 9
- Lysine biosynthesis: 10, 7
- Glycerophospholipid metabolism: 9, 17
- Starch and sucrose metabolism: 8, 5
- Aminobenzoate degradation: 8, 9
- Inositol phosphate metabolism: 8, 13
- Naphthalene degradation: 8, 14
- Glutathione metabolism: 7, 21
- Peptidoglycan biosynthesis: 7, 5
- Primary bile acid biosynthesis: 7, 12
- Nitrogen metabolism: 7, 9
- Retinol metabolism: 7, 13
- Streptomycin biosynthesis: 6, 7
- Chlorocyclohexane and chlorobenzene degradation: 6, 5
- Thiamine metabolism: 6, 5
- Taurine and hypotaurine metabolism: 6, 7
- Phenylpropanoid biosynthesis: 6, 3
- Anthocyanin biosynthesis: 6, 1
- Biotin metabolism: 6, 7
- Ether lipid metabolism: 5, 6
- Carbon fixation in photosynthetic organisms: 5, 5
- Sulfur metabolism: 5, 10
- Limonene and pinene degradation: 4, 5
- Methane metabolism: 4, 5
- Phosphonate and phosphinate metabolism: 4, 5
- Geraniol degradation: 4, 10
- Steroid biosynthesis: 4, 4
- D-Glutamine and D-glutamate metabolism: 4, 5
- Drug metabolism - other enzymes: 4, 5
- alpha-Linolenic acid metabolism: 3, 7
- Zeatin biosynthesis: 3, 2
- Ascorbate and aldarate metabolism: 3, 4
- Atrazine degradation: 3, 2
- Diterpenoid biosynthesis: 3, 2
- Cyanoamino acid metabolism: 3, 6
- Arachidonic acid metabolism: 3, 4
- Galactose metabolism: 3, 5
- Butanoate metabolism: 3, 12
- Biosynthesis of 12-, 14- and 16-membered macrolides: 3, 1
- Polycyclic aromatic hydrocarbon degradation: 3, 4
- Chloroalkane and chloroalkene degradation: 3, 15
- Drug metabolism - cytochrome P450: 3, 10
- Toluene degradation: 3, 9
- Synthesis and degradation of ketone bodies: 3, 4
- Glycerolipid metabolism: 3, 27
- Flavone and flavonol biosynthesis: 2, 2
- Caprolactam degradation: 2, 3
- glycerol-3-phosphate to cytochrome bo oxidase electron transfer: 2, 2
- Lipid A-core biosynthesis (E. coli K-12): 2, 2
- Sphingolipid metabolism: 2, 2
- Fluorobenzoate degradation: 2, 1
- Carbon fixation pathways in prokaryotes: 2, 5
- catechol degradation to beta-ketoadipate: 2, 2
- D-Arginine and D-ornithine metabolism: 2, 3
- Selenocompound metabolism: 2, 4
- superpathway of chorismate metabolism: 2, 3
- adenosylcobalamin biosynthesis II (aerobic): 2, 3
- D-Alanine metabolism: 2, 2
- aerobic respiration I (cytochrome c): 2, 6
- Xylene degradation: 2, 1
- long-chain fatty acid activation: 2, 9
- Biosynthesis of siderophore group nonribosomal peptides: 1, 3
- mannitol degradation II: 1, 1
- superpathway of purines degradation in plants: 1, 1
- homospermidine biosynthesis: 1, 1
- Linoleic acid metabolism: 1, 1
- superpathway of (Kdo)2-lipid A biosynthesis: 1, 1
- Ethylbenzene degradation: 1, 1
- (aminomethyl)phosphonate degradation: 1, 1
- kievitone detoxification: 1, 2
- anaerobic aromatic compound degradation (Thauera aromatica): 1, 1
- iron reduction and absorption: 1, 1
- 2-deoxy-D-glucose 6-phosphate degradation: 1, 1
- pyruvate fermentation to opines: 1, 1
- fructan biosynthesis: 1, 2
- Steroid hormone biosynthesis: 1, 1
- glycerol degradation I: 1, 1
- citrate lyase activation: 1, 2
- Butirosin and neomycin biosynthesis: 1, 2
- superpathway of phospholipid biosynthesis I (bacteria): 1, 3
- Isoquinoline alkaloid biosynthesis: 1, 1
- Clavulanic acid biosynthesis: 1, 1
- acetyl-CoA fermentation to butanoate II: 1, 2
- Bisphenol degradation: 1, 1
- rutin degradation: 1, 4
- Lipoic acid metabolism: 1, 1
- Indole alkaloid biosynthesis: 1, 2
- DDT degradation: 1, 1
- superoxide radicals degradation: 1, 2
- choline-O-sulfate degradation: 1, 1
- TCA cycle VII (acetate-producers): 1, 2
- rubber biosynthesis: 1, 1
- sophoraflavanone G biosynthesis: 1, 1
- formaldehyde oxidation II (glutathione-dependent): 1, 1
- superpathway of phospholipid biosynthesis II (plants): 1, 1
- ATP biosynthesis: 1, 5
- Stilbenoid, diarylheptanoid and gingerol biosynthesis: 1, 1
- Dioxin degradation: 1, 1
- Penicillin and cephalosporin biosynthesis: 1, 2
- L-carnitine degradation II: 1, 1
- superpathway of methylglyoxal degradation: 1, 1
- acetoin degradation: 1, 3
- enterobacterial common antigen biosynthesis: 1, 1
- Metabolism of xenobiotics by cytochrome P450: 1, 10
- Glycosphingolipid biosynthesis - ganglio series: 1, 1
- pyruvate fermentation to hexanol (engineered): 1, 5
- pyruvate to cytochrome bo oxidase electron transfer: 1, 1
- L-lysine biosynthesis V: 1, 3
- L-valine degradation I: 1, 7
- Sesquiterpenoid and triterpenoid biosynthesis: 1, 1
- superpathway of cytosolic glycolysis (plants), pyruvate dehydrogenase and TCA cycle: 1, 3
- Styrene degradation: 1, 3
- arsenic detoxification (mammals): 1, 1
- superpathway of histidine, purine, and pyrimidine biosynthesis: 1, 1
- Polyketide sugar unit biosynthesis: 1, 2
- L-cysteine degradation III: 1, 1
- superpathway of purine nucleotides de novo biosynthesis II: 1, 1
- pentose phosphate pathway (oxidative branch) I: 1, 2
- beta-alanine biosynthesis II: 1, 1
- 2'-deoxymugineic acid phytosiderophore biosynthesis: 1, 3
- L-lysine biosynthesis I: 1, 0

Biomass reaction GramNegativeBiomass auto biomass: 0.0841036 CTP + Protein biosynthesis + 0.285438 L-Lysine + 0.00309647 Calomide + 40.1102 ATP + 0.010648 Stearoylcardiolipin (B. subtilis) + 0.00309647 Mn2+ + 0.010648 Phosphatidylglycerol dioctadecanoyl + 0.00309647 Mg + 0.0107 TTP + 0.00309647 Menaquinone 8 + 0.00309647 Heme + 0.219088 L-Glutamate + 0.00309647 GSH + 0.00309647 Cl- + 0.00309647 2-Demethylmenaquinone 8 + 0.0761465 L-Cysteine + 0.219088 L-Glutamine + 0.200831 L-Asparagine + 0.00309647 fe3 + 0.010648 Isoheptadecanoylcardiolipin (B. subtilis) + 0.00309647 Pyridoxal phosphate + 0.00309647 Putrescine + 0.0792636 L-Histidine + 0.00309647 K+ + 0.0213359 dGTP + 0.00309647 TPP + 0.00309647 Siroheme + 0.00309647 Ca2+ + 0.00309647 Tetrahydrofolate + 0.00309647 FAD + 35.5403 H2O + 0.00309647 ACP + 0.0250106 Bactoprenyl diphosphate + 0.00309647 Spermidine + 0.352233 L-Valine + 0.00309647 CoA + 0.427934 L-Alanine + 0.200831 L-Aspartate + DNA replication + 0.00309647 Ubiquinone-8 + 0.241799 L-Isoleucine + 0.0908319 UTP + 0.010648 phosphatidylethanolamine dioctadecanoyl + 0.375389 L-Leucine + 0.010648 Diisoheptadecanoylphosphatidylethanolamine + 0.00309647 5-Methyltetrahydrofolate + 0.135407 GTP + 0.0213359 dCTP + 0.246697 L-Arginine + 0.010648 Anteisoheptadecanoylcardiolipin (B. subtilis) + 0.00309647 Riboflavin + 0.00309647 Sulfate + 0.184355 L-Proline + RNA transcription + 0.00309647 S-Adenosyl-L-methionine + 0.00309647 Cu2+ + 0.179456 L-Serine + 0.211073 L-Threonine + 0.50987 Glycine + 0.00309647 Co2+ + 0.0250106 Peptidoglycan polymer (n subunits) + 0.0107 dATP + 0.120677 L-Tyrosine + 0.010648 Diisoheptadecanoylphosphatidylglycerol + 0.00309647 Zn2+ + 0.00309647 10-Formyltetrahydrofolate + 0.127801 L-Methionine + 0.154519 L-Phenylalanine + 0.00309647 Fe2+ + 0.0250106 core oligosaccharide lipid A + 0.010648 Dianteisoheptadecanoylphosphatidylglycerol + 0.0472019 L-Tryptophan + 0.00309647 NADP + 0.010648 Dianteisoheptadecanoylphosphatidylethanolamine + 0.00309647 NAD => 40 H+ + 0.00309647 Cobinamide + 40 ADP + 0.0250106 Peptidoglycan polymer (n-1 subunits) + 0.00309647 apo-ACP + 0.48459 PPi + 39.9969 Phosphate + Biomass + 0.00309647 Dimethylbenzimidazole